One subsystem of GCA_013009555.1 (dienerlab/2026_strain_course), a genome-scale metabolic model of an organism or community that the file does not name: 8 reactions and 8 genes.

1. hydrogen-carbonate:L-glutamine amido-ligase (ADP-forming, carbamate-phosphorylating), EC 6.3.5.5
   H2O + 2 ATP + L-Glutamine + H2CO3 => 2 H+ + Phosphate + 2 ADP + L-Glutamate + Carbamoylphosphate  (cytosol)
   Genes: (CP046176_1_3029 or CP046176_1_3655) and CP046176_1_3030

2. Acetyl-CoA:L-glutamate N-acetyltransferase, EC 2.3.1.1
   L-Glutamate + Acetyl-CoA => H+ + CoA + N-Acetyl-L-glutamate  (cytosol)
   Genes: CP046176_1_4117

3. ATP:N-acetyl-L-glutamate 5-phosphotransferase, EC 2.7.2.8
   ATP + N-Acetyl-L-glutamate <=> ADP + n-acetylglutamyl-phosphate  (cytosol)
   Genes: CP046176_1_158

4. N-acetyl-L-glutamate-5-semialdehyde:NADP+ 5-oxidoreductase (phosphrylating), EC 1.2.1.38
   Phosphate + NADP + 2-Acetamido-5-oxopentanoate <=> H+ + NADPH + n-acetylglutamyl-phosphate  (cytosol)
   Genes: CP046176_1_3817

5. N2-Acetyl-L-ornithine:2-oxoglutarate aminotransferase, EC 2.6.1.11
   2-Oxoglutarate + N-Acetylornithine <=> L-Glutamate + 2-Acetamido-5-oxopentanoate  (cytosol)
   Genes: CP046176_1_3816

6. L-Citrulline:L-aspartate ligase (AMP-forming), EC 6.3.4.5
   ATP + L-Aspartate + Citrulline => 2 H+ + AMP + PPi + L-Argininosuccinate  (cytosol)
   Genes: CP046176_1_3818

7. 2-(Nomega-L-arginino)succinate arginine-lyase (fumarate-forming), EC 4.3.2.1
   L-Argininosuccinate <=> Fumarate + L-Arginine  (cytosol)
   Genes: CP046176_1_4117

8. rxn07456, EC 6.3.5.5
   2 ATP + H2CO3 + NH3 => 2 H+ + Phosphate + 2 ADP + Carbamoylphosphate  (cytosol)
   Genes: (CP046176_1_3029 or CP046176_1_3655) and CP046176_1_3030

Subsystem: L-arginine biosynthesis I (via L-ornithine)